Phenylpropanoid biosynthesis in Pyrococcus kodakaraensis (strain ATCC BAA-918 / JCM 12380 / KOD1)
Subsystem of Path2Models BMID000000140916, a genome-scale metabolic model of Pyrococcus kodakaraensis (strain ATCC BAA-918 / JCM 12380 / KOD1). It holds 1 reaction and 1 gene.
The model assigns no subsystems; reactions are grouped by the KEGG pathway of their KEGG reaction, so a group may be only a fragment of its pathway. Arrows are two-way because the pipeline did not curate directions.

1. beta-D-Glucosyl-2-coumarinate glucohydrolase, EC 3.2.1.21
   H2O + cis-beta-D-glucosyl-2-hydroxycinnamate <=> cis-2-coumarate + D-glucopyranose  (intracellular)
   Genes: TK_RS09145